output_pathwaytools_sf301 (PaulineGHG/aucomana): 1-butanol autotrophic biosynthesis (engineered)
Organism: an organism or community that the file does not name
5 reactions and 7 genes.

1. enolase
   2-phospho-D-glycerate ⇌ H2O + phosphoenolpyruvate  (cytosol)
   Genes: SF2794

2. pyruvate kinase I
   H+ + phosphoenolpyruvate + ADP → ATP + pyruvate  (cytosol)
   Genes: (SF1864) or (SF1705)

3. pyruvate dehydrogenase (d
   pyruvate + CoA + NAD+ → acetyl-CoA + CO2 + NADH  (cytosol)
   Genes: (SF0112) or (SF0111)

4. putative 2,3-bisphosphoglycerate-independent phosphoglycerate mutase
   2-phospho-D-glycerate ⇌ 3-phospho-D-glycerate  (cytosol)
   Genes: SF3651

5. phosphoglycerate kinase
   3-phospho-D-glycerate + ATP ⇌ 3-phospho-D-glyceroyl phosphate + ADP  (cytosol)
   Genes: SF2911